One subsystem of Gut microbiome atlas model msp_0164, a genome-scale metabolic model of [Ruminococcus] sp. 2789STDY5608794 & sp. 2789STDY5834890 / Firmicutes bacterium CAG:56 (metagenomic species pangenome msp_0164): 18 reactions.
The model file names no subsystems; reactions are grouped by the subsystem or pathway that their identifiers have in BiGG, VMH, KEGG or MetaCyc, so a group may be only a fragment of its pathway.

- L-Serine + indol → H2O + L-Tryptophan in the cytosol. L-Serine hydro-lyase (adding indoleglycerol-phosphate) (EC 4.2.1.20), no gene assigned.
- H+ + Pretyrosine → H2O + CO2 + L-Phenylalanine in the cytosol. L-Arogenate hydro-lyase (decarboxylating) (EC 4.2.1.51, 4.2.1.91), no gene assigned.
- H2O + Phosphoenolpyruvate + D-Erythrose4-phosphate → Phosphate + H+ + DAHP in the cytosol. Phosphoenolpyruvate:D-erythrose-4-phosphate (EC 2.5.1.54, 4.1.2.15), no gene assigned.
- DAHP → Phosphate + H+ + 5-Dehydroquinate in the cytosol. 2-Dehydro-3-deoxy-D-arabino-heptonate 7-phosphate phosphate-lyase (EC 4.2.3.4, 4.6.1.3), no gene assigned.
- 5-Dehydroquinate → H2O + 3-Dehydroshikimate in the cytosol. 3-Dehydroquinate hydro-lyase (EC 4.2.1.10), no gene assigned.
- NADP + Shikimate ⇌ NADPH + H+ + 3-Dehydroshikimate in the cytosol. Shikimate:NADP+ 5-oxidoreductase (EC 1.1.1.25, 1.1.1.282), no gene assigned.
- Glyceraldehyde3-phosphate + indol → Indoleglycerol phosphate in the cytosol. (1S,2R)-1-C-(indol-3-yl)glycerol 3-phosphate (EC 4.1.2.8, 4.2.1.20), no gene assigned.
- ATP + Shikimate → ADP + 3-phosphoshikimate in the cytosol. ATP:shikimate 3-phosphotransferase (EC 2.7.1.71), no gene assigned.
- Phosphoenolpyruvate + 3-phosphoshikimate ⇌ Phosphate + H+ + 5-O--1-Carboxyvinyl-3-phosphoshikimate in the cytosol. Phosphoenolpyruvate:3-phosphoshikimate (EC 2.5.1.19), no gene assigned.
- 5-O--1-Carboxyvinyl-3-phosphoshikimate → Phosphate + H+ + Chorismate in the cytosol. 5-O-(1-Carboxyvinyl)-3-phosphoshikimate phosphate-lyase (EC 4.2.3.5), no gene assigned.
- NH3 + Chorismate → H2O + Pyruvate + H+ + Anthranilate in the cytosol. Chorismate pyruvate-lyase (amino-accepting) (EC 4.1.3.27), no gene assigned.
- Anthranilate + PRPP → PPi + N-5-phosphoribosyl-anthranilate in the cytosol. N-(5-Phospho-D-ribosyl)anthranilate:pyrophosphate (EC 2.4.2.18), no gene assigned.
- N-5-phosphoribosyl-anthranilate ⇌ 1-(2-carboxyphenylamino)-1-deoxyribulose 5-phosphate in the cytosol. N-(5-Phospho-beta-D-ribosyl)anthranilate ketol-isomerase (EC 5.3.1.24), no gene assigned.
- H+ + 1-(2-carboxyphenylamino)-1-deoxyribulose 5-phosphate → H2O + CO2 + Indoleglycerol phosphate in the cytosol. 1-(2-Carboxyphenylamino)-1-deoxy-D-ribulose-5-phosphate (EC 4.1.1.48), no gene assigned.
- L-Glutamine + Chorismate → Pyruvate + L-Glutamate + H+ + Anthranilate in the cytosol. Chorismate pyruvate-lyase (amino-accepting) (EC 4.1.3.27), no gene assigned.
- Chorismate → Prephenate in the cytosol. Chorismate pyruvatemutase (EC 5.4.99.5), no gene assigned.
- H+ + Prephenate → H2O + CO2 + Phenylpyruvate in the cytosol. Prephenate hydro-lyase (decarboxylating) (EC 4.2.1.51, 4.2.1.91), no gene assigned.
- NAD + Prephenate → NADH + CO2 + p-hydroxyphenylpyruvate in the cytosol. Prephenate:NAD+ oxidoreductase(decarboxylating) (EC 1.3.1.12, 1.3.1.43, 1.3.1.52), no gene assigned.

Subsystem: Phenylalanine, tyrosine and tryptophan biosynthesis